Lactobacillus parabuchneri DSM 5707 = NBRC 107865 (Tjmoutinho/Lactobacillus): Glycerolipid metabolism
Organism: Lentilactobacillus parabuchneri DSM 5707 = NBRC 107865
4 reactions and 9 genes.
The model file names no subsystems; reactions are grouped by the subsystem or pathway that their identifiers have in BiGG, VMH, KEGG or MetaCyc, so a group may be only a fragment of its pathway.

- NAD + Glycerol <=> NADH + H+ + Glycerone in the cytosol. glycerol:NAD+ 2-oxidoreductase (EC 1.1.1.6), encoded by 1423784_._5_._peg_._801 or 1423784_._5_._peg_._801.
- ATP + Glycerol <=> ADP + H+ + Glycerol-3-phosphate in the cytosol. ATP:glycerol 3-phosphotransferase (EC 2.7.1.30), encoded by 1423784_._5_._peg_._12 or 1423784_._5_._peg_._1836.
- NAD + Glycerol <=> NADH + H+ + D-Glyceraldehyde in the cytosol. Glycerol:NAD+ oxidoreductase (EC 1.1.1.-, 1.1.1.1, 1.1.1.21), encoded by 1423784_._5_._peg_._1629 or 1423784_._5_._peg_._1924 or 1423784_._5_._peg_._262 or 1423784_._5_._peg_._634 or 1423784_._5_._peg_._785.
- NAD + 1,3-Propanediol <=> NADH + H+ + 3-Hydroxypropanal in the cytosol. propane-1,3-diol:NAD+ 1-oxidoreductase (EC 1.1.1.202), encoded by 1423784_._5_._peg_._1804 or 1423784_._5_._peg_._1804.